NAD metabolism in Enterococcus faecium E1039
Subsystem of AGORA2 Enterococcus faecium E1039, a genome-scale metabolic model of Enterococcus faecium E1039, version 2.01. It holds 13 reactions and 15 genes.

1. NAD Kinase, EC 2.7.1.23
   ATP + Nicotinamide adenine dinucleotide -> ADP + proton + Nicotinamide adenine dinucleotide phosphate  (cytosol)
   Genes: EFME1039_RS05730 or WP_002318543.1

2. NAD kinase (dTTP), EC 2.7.1.23
   dTTP + Nicotinamide adenine dinucleotide -> dTDP + proton + Nicotinamide adenine dinucleotide phosphate  (cytosol)
   Genes: EFME1039_RS05730 or WP_002318543.1

3. nicotinamide-nucleotide adenylyltransferase, EC 2.7.7.1, 2.7.7.18
   ATP + proton + NMN -> Nicotinamide adenine dinucleotide + Diphosphate  (cytosol)
   Genes: EFME1039_RS13050

4. NMN phosphatase, EC 3.1.3.2
   ADP + proton + NMN -> ATP + N-Ribosylnicotinamide  (cytosol)
   Genes: EFME1039_RS12885

5. Purine-Nucleoside Phosphorylase, EC 2.4.2.-, 2.4.2.1
   hydrogenphosphate + N-Ribosylnicotinamide <-> proton + Nicotinamide + alpha-D-Ribose 1-phosphate  (cytosol)
   Genes: (EFME1039_RS12620 or EFME1039_RS12615) or (WP_002319340.1 or WP_002319339.1)

6. nicotinamidase, EC 3.5.1.19
   Water + Nicotinamide -> Nicotinate + Ammonium  (cytosol)
   Genes: EFME1039_RS05380

7. NAPRTase, EC 2.4.2.11
   proton + Nicotinate + 5-Phospho-alpha-D-ribose 1-diphosphate -> Nicotinate D-ribonucleotide + Diphosphate  (cytosol)
   Genes: EFME1039_RS06725 or WP_002297685.1

8. Nicotinate-Nucleotide Adenylyltransferase, EC 2.7.7.1, 2.7.7.18
   ATP + proton + Nicotinate D-ribonucleotide -> Deamino-NAD+ + Diphosphate  (cytosol)
   Genes: 645663.4.1923.peg

9. NAD synthase (nh3), EC 6.3.1.5, 6.3.5.1
   ATP + Deamino-NAD+ + Ammonium -> AMP + proton + Nicotinamide adenine dinucleotide + Diphosphate  (cytosol)
   Genes: 645663.4.629.peg

10. NAD Synthase (Glutamine-Hydrolysing), EC 6.3.5.1
   ATP + Deamino-NAD+ + L-glutamine + Water -> AMP + L-glutamate + proton + Nicotinamide adenine dinucleotide + Diphosphate  (cytosol)
   Genes: purS

11. Nicotinate-nucleotide dimethylbenzimidazole phosphoribosyltransferase, EC 2.4.2.21
   5,6-Dimethylbenzimidazole + Nicotinate D-ribonucleotide -> N1-(5-Phospho-alpha-D-ribosyl)-5,6-dimethylbenzimidazole + proton + Nicotinate  (cytosol)

12. nucleotide phosphatase, EC 2.4.2.1
   proton + Nicotinate + alpha-D-Ribose 1-phosphate <-> Nicotinate D-ribonucleoside + hydrogenphosphate  (cytosol)
   Genes: (EFME1039_RS12620 or EFME1039_RS12615) or (WP_002319339.1 or WP_002319340.1)

13. NADH peroxidase
   Hydrogen peroxide + proton + Nicotinamide adenine dinucleotide - reduced -> 2 Water + Nicotinamide adenine dinucleotide  (cytosol)
   Genes: EFME1039_RS14530 or EFME1039_RS14530